AGORA2 Escherichia coli DEC2D: Nucleotide sugar metabolism
Organism: Escherichia coli DEC2D
6 reactions and 9 genes.

1. GTP:alpha-D-glucose-1-phosphate guanylyltransferase
   D-Glucose 1-phosphate + GTP + proton -> GDP-glucose + Diphosphate  (cytosol)
   Genes: BE94_RS17750 or WP_000011611.1

2. CDP-3,6-dideoxy-D-glucose 2-epimerase
   CDP-3,6-dideoxy-D-glucose <-> CDP-3,6-dideoxy-D-mannose  (cytosol)
   Genes: BE94_RS02840

3. ADP:glucose-1-phosphate adenylyltransferase
   ADP + D-Glucose 1-phosphate + proton <-> ADP alpha-D-glucoside(2-) + hydrogenphosphate  (cytosol)
   Genes: WP_001090368.1

4. Glucose-1-Phosphate Thymidylyltransferase, EC 2.7.7.24
   dTTP + D-Glucose 1-phosphate + proton -> dTDP-glucose(2-) + Diphosphate  (cytosol)
   Genes: BE94_RS02825
   MetaNetX MNXR69063

5. DTDPglucose 4, 6-Dehydratase, EC 4.2.1.46
   dTDP-glucose(2-) -> dTDP-4-dehydro-6-deoxy-alpha-D-glucose(2-) + Water  (cytosol)
   Genes: BE94_RS02830 or WP_001226620.1
   MetaNetX MNXR5009

6. ATP:D-ribose-5-phosphate 1-phosphotransferase
   ATP + alpha-D-Ribose 5-phosphate <-> ADP + proton + D-Ribose 1,5-bisphosphate  (cytosol)
   Genes: BE94_RS16080 or WP_000068076.1